Steroid biosynthesis in Lactiplantibacillus plantarum
Subsystem of Lactobacillus plantarum strain JBE245 (Tjmoutinho/Lactobacillus), a genome-scale metabolic model of Lactiplantibacillus plantarum. It holds 3 reactions and 1 gene.
The model file names no subsystems; reactions are grouped by the subsystem or pathway that their identifiers have in BiGG, VMH, KEGG or MetaCyc, so a group may be only a fragment of its pathway.

reaction | equation | compartment | EC | gene rule | PMID
rxn07312_c: rxn07312 | S-Adenosyl-L-methionine + Cycloartenol ⇌ S-Adenosyl-homocysteine + H+ + 24-Methylenecycloartanol | cytosol | 2.1.1.41 | 1590_._192_._peg_._1691 | -
rxn03063_c: S-Adenosyl-L-methionine:zymosterol C-methyltransferase | S-Adenosyl-L-methionine + Zymosterol ⇌ S-Adenosyl-homocysteine + H+ + Fecosterol | cytosol | 2.1.1.41 | 1590_._192_._peg_._1691 | -
rxn02290_c: (S)-2,3-Epoxysqualene mutase (cyclizing, lanosterol-forming) | Lanosterol → Squalene 2,3-oxide | cytosol | 5.4.99.7 | - | -